Histidine metabolism in Haemophilus influenzae PittII
Subsystem of AGORA2 Haemophilus influenzae PittII, a genome-scale metabolic model of Haemophilus influenzae PittII, version 2.01. It holds 11 reactions and 9 genes.
Reactions are grouped by the subsystem they have in other AGORA2 strains.

1. ATP phosphoribosyltransferase, EC 2.4.2.17
   ATP + 5-Phospho-alpha-D-ribose 1-diphosphate -> Diphosphate + 1-(5-Phosphoribosyl)-ATP  (cytoplasm)
   Genes: 374933.4.541_1.peg

2. phosphoribosyl-ATP pyrophosphatase, EC 3.6.1.31
   Water + 1-(5-Phosphoribosyl)-ATP -> proton + Diphosphate + 1-(5-Phosphoribosyl)-AMP  (cytoplasm)
   Genes: 374933.4.534_5_4.peg

3. phosphoribosyl-AMP cyclohydrolase, EC 3.5.4.19
   Water + 1-(5-Phosphoribosyl)-AMP -> 1-(5-Phosphoribosyl)-5-[(5-phosphoribosylamino)methylideneamino]imidazole-4-carboxamide  (cytoplasm)
   Genes: 374933.4.534_5_4.peg

4. 1-(5-phosphoribosyl)-5-[(5-phosphoribosylamino)methylideneamino)imidazole-4-carboxamide isomerase, EC 5.3.1.16
   1-(5-Phosphoribosyl)-5-[(5-phosphoribosylamino)methylideneamino]imidazole-4-carboxamide <-> 5-[(5-phospho-1-deoxyribulos-1-ylamino)methylideneamino]-1-(5-phosphoribosyl)imidazole-4-carboxamide  (cytoplasm)
   Genes: 374933.4.536_6.peg

5. Imidazole-glycerol-3-phosphate synthase, EC 2.4.2.-
   L-glutamine + 5-[(5-phospho-1-deoxyribulos-1-ylamino)methylideneamino]-1-(5-phosphoribosyl)imidazole-4-carboxamide -> 5-Amino-1-(5-Phospho-D-ribosyl)imidazole-4-carboxamide + D-erythro-1-(Imidazol-4-yl)glycerol 3-phosphate + L-glutamate + proton  (cytoplasm)
   Genes: 374933.4.537_7.peg

6. imidazoleglycerol-phosphate dehydratase, EC 4.2.1.19
   D-erythro-1-(Imidazol-4-yl)glycerol 3-phosphate -> Water + 3-(Imidazol-4-yl)-2-oxopropyl phosphate  (cytoplasm)
   Genes: 374933.4.538_11_8.peg

7. Histidinol-phosphate aminotransferase (EC 2.6.1.9)
   2-Oxoglutarate + L-Histidinol phosphate <-> L-glutamate + 3-(Imidazol-4-yl)-2-oxopropyl phosphate  (cytoplasm)
   Genes: 374933.4.1234_9.peg or 374933.4.539_9.peg

8. histidinol-phosphatase, EC 3.1.3.15
   Water + L-Histidinol phosphate -> L-Histidinol + hydrogenphosphate  (cytoplasm)
   Genes: 374933.4.538_11_8.peg

9. histidinol dehydrogenase, EC 1.1.1.23
   Water + L-Histidinol + 2 Nicotinamide adenine dinucleotide -> 3 proton + L-histidine + 2 Nicotinamide adenine dinucleotide - reduced  (cytoplasm)
   Genes: 374933.4.540_15.peg

10. L-histidinol:NAD+ oxidoreductase
   L-Histidinol + Nicotinamide adenine dinucleotide <-> proton + L-Histidinal + Nicotinamide adenine dinucleotide - reduced  (cytoplasm)
   Genes: CGSHIII_RS06915

11. L-histidinal:NAD+ oxidoreductase
   Water + L-Histidinal + Nicotinamide adenine dinucleotide -> 2 proton + L-histidine + Nicotinamide adenine dinucleotide - reduced  (cytoplasm)
   Genes: CGSHIII_RS06915